Path2Models BMID000000142636: Isoquinoline alkaloid biosynthesis
Organism: Corynebacterium pseudotuberculosis 258
2 reactions and 3 genes.
The model assigns no subsystems; reactions are grouped by the KEGG pathway of their KEGG reaction, so a group may be only a fragment of its pathway. Arrows are two-way because the pipeline did not curate directions.

1. L-tyrosine:2-oxoglutarate aminotransferase, EC 2.6.1.1, 2.6.1.5, 2.6.1.57, 2.6.1.9
   2-oxoglutarate + L-tyrosine zwitterion <=> 3-(4-hydroxyphenyl)pyruvate + L-glutamate  (intracellular)
   Genes: Cp258_0133 or Cp258_1382 or Cp258_1496

2. L-Tyrosine:oxygen oxidoreductase (deaminating), EC 1.4.3.2
   H(+) + H2O + dioxygen + L-tyrosine zwitterion <=> H(+) + NH4(+) + 3-(4-hydroxyphenyl)pyruvate + hydrogen peroxide  (intracellular)
   Genes: Cp258_0133 or Cp258_1382 or Cp258_1496